AGORA2 Escherichia coli O104 H4 str 11 4522: Arginine and proline metabolism
Organism: Escherichia coli O104 H4 str 11 4522
44 reactions and 65 genes.

reaction | equation | compartment | EC | gene rule | PMID
1-Pyrroline-4-hydroxy-2-carboxylate aminohydrolase (decyclizing) | 1-Pyrroline-4-hydroxy-2-carboxylate + Water + proton <-> 2,5-Dioxopentanoate + Ammonium | cytosol | 3.5.4.22 | EUIG_RS07305 | -
5-deoxyadenosine nuclosidase | 5-Deoxyadenosine + Water -> 5-deoxyribose + Adenine | cytosol | - | - | -
Trans-aconitate methyltransferase | trans-Aconitate + S-Adenosyl-L-methionine -> E-3-carboxy-2-pentenedioate 6-methyl ester + S-Adenosyl-L-homocysteine | cytosol | 2.1.1.144 | WP_001286556.1 or EUIG_RS01035 | -
S-Adenosyl-L-methionine:[myelin-basic-protein]-arginine N-omega methyltransferase | S-Adenosyl-L-methionine + [Myeline basic protein] L-arginine <-> S-Adenosyl-L-homocysteine + proton + [Myeline basic protein] N(omega)-methyl-L-arginine | cytosol | - | WP_000096011.1 | -
acetylornithine transaminase | N(2)-acetyl-L-ornithine + 2-Oxoglutarate <-> 2-acetamido-5-oxopentanoate + L-glutamate | cytosol | 2.6.1.11 | 1068615.3.2801_7.peg | -
glutamate 5-kinase | ATP + L-glutamate -> ADP + L-Glutamate 5-phosphate | cytosol | 2.7.2.11 | 1068615.3.3582.peg | -
Glutamate-5-semialdehyde dehydrogenase, reversible | L-Glutamate 5-phosphate + proton + Nicotinamide adenine dinucleotide phosphate - reduced <-> L-Glutamate 5-semialdehyde + Nicotinamide adenine dinucleotide phosphate + hydrogenphosphate | cytosol | 1.2.1.41 | 1068615.3.3583.peg | -
ornithine transacetylase | N(2)-acetyl-L-ornithine + L-glutamate <-> N-acetyl-L-glutamate(2-) + Ornithine | cytosol | 2.3.1.35 | 1068615.3.2800.peg | -
acetylglutamate kinase | N-acetyl-L-glutamate(2-) + ATP -> N-acetyl-L-gamma-glutamyl phosphate(3-) + ADP | cytosol | 2.7.2.8 | (WP_001295507.1 or EUIG_RS11705) or (EUIG_RS11705 or WP_001295507.1) | -
L-Arginine:glycine amidinotransferase | 4-Aminobutanoate + L-arginine <-> 4-Guanidinobutanoate + Ornithine | cytosol | - | WP_000130189.1 or EUIG_RS09315 or EUIG_RS05140 or EUIG_RS11765 or EUIG_RS19720 | -
4-Guanidinobutanoate amidinohydrolase | 4-Guanidinobutanoate + Water <-> 4-Aminobutanoate + Urea | cytosol | - | WP_001295686.1 or EUIG_RS07640 | -
Adenosylmethionine Decarboxylase | S-Adenosyl-L-methionine + proton -> S-Adenosylmethioninamine + Carbon dioxide | cytosol | 4.1.1.50 | EUIG_RS08800 | -
allophanate hydrolase | Allophanate + Water + 3 proton -> 2 Carbon dioxide + 2 Ammonium | cytosol | 3.5.1.54 | EUIG_RS05975 and EUIG_RS05970 | -
amidase | 4-Guanidinobutanamide + Water -> 4-Guanidinobutanoate + Ammonium | cytosol | 3.5.1.4 | EUIG_RS08190 | -
amidase | Water + 2-Phenylacetamide -> Ammonium + phenylacetate | cytosol | 3.5.1.4 | EUIG_RS08190 | -
amidase | Acetamide + Water -> Acetate + Ammonium | cytosol | 3.5.1.4 | EUIG_RS08190 | -
amidase | Acrylamide + Water -> acrylate + Ammonium | cytosol | 3.5.1.4 | EUIG_RS08190 | -
arginine decarboxylase | L-arginine + proton -> agmatinium(2+) + Carbon dioxide | cytosol | 4.1.1.19 | EUIG_RS10925 or EUIG_RS17405 or (WP_000978647.1 or WP_001295380.1) | -
agmatinase | agmatinium(2+) + Water -> Putrescine + Urea | cytosol | 3.5.3.11 | EUIG_RS17415 or WP_000105559.1 | -
Spermidine:putrescine 4-aminobutyltransferase | Putrescine + Spermidine <-> trimethylenediaminium + Homospermidine | cytosol | - | WP_001297633.1 or EUIG_RS11800 | -
Putrescine:putrescine 4-aminobutyltransferase (ammonia-forming) | 2 Putrescine <-> Homospermidine + Ammonium | cytosol | - | EUIG_RS11800 or WP_001297633.1 | -
Putrescine Transaminase | 2-Oxoglutarate + Putrescine -> 4-Aminobutanal + L-glutamate | cytosol | 2.6.1.29 | EUIG_RS16390 or WP_001297164.1 | -
Arginine racemase | L-arginine <-> D-arginine | cytosol | - | EUIG_RS12255 or EUIG_RS20390 | -
Arginine succinyltransferase | L-arginine + Succinyl-CoA -> Coenzyme A + proton + N2-Succinyl-L-arginine | cytosol | 2.3.1.109 | EUIG_RS23690 or WP_000989416.1 | -
Succinylarginine dihydrolase | 2 Water + 2 proton + N2-Succinyl-L-arginine -> Carbon dioxide + 2 Ammonium + N2-Succinyl-L-ornithine | cytosol | 2.6.1.69 | EUIG_RS23700 or WP_000995007.1 | -
Succinylornithine transaminase | 2-Oxoglutarate + N2-Succinyl-L-ornithine -> L-glutamate + N2-Succinyl-L-glutamate 5-semialdehyde | cytosol | 2.6.1.81 | EUIG_RS23685 | -
Succinylglutamic semialdehyde dehydrogenase | Water + Nicotinamide adenine dinucleotide + N2-Succinyl-L-glutamate 5-semialdehyde -> 2 proton + Nicotinamide adenine dinucleotide - reduced + N2-Succinyl-L-glutamate | cytosol | 1.2.1.71 | EUIG_RS23695 | -
Succinylglutamate desuccinylase | Water + N2-Succinyl-L-glutamate -> L-glutamate + Succinate | cytosol | 3.5.1.96 | (WP_000368485.1 or EUIG_RS23705) or (EUIG_RS23705 or WP_000368485.1) | -
Carbamate kinase | ATP + Carbon dioxide + Ammonium -> ADP + Carbamoyl phosphate + 2 proton | cytosol | - | EUIG_RS06770 or WP_000855388.1 or WP_000661649.1 or EUIG_RS07725 | -
N-acetylornithine carbamoyltransferase | N(2)-acetyl-L-ornithine + Carbamoyl phosphate -> N-Acetyl-L-citrulline + hydrogenphosphate | cytosol | 2.1.3.9 | EUIG_RS17425 or WP_000098614.1 or EUIG_RS19715 or WP_000087298.1 | -
Creatinine iminohydrolase | creatinine + Water + proton <-> N-Methylhydantoin + Ammonium | cytosol | - | EUIG_RS02060 or WP_001176295.1 | -
L-Erythro-4-Hydroxyglutamate:2-Oxoglutarate Aminotransferase | 2-Oxoglutarate + erythro-4-hydroxy-L-glutamate(1-) -> 4-hydroxy-2-oxoglutarate(2-) + L-glutamate | cytosol | 2.6.1.1 | EUIG_RS04620 or WP_000462687.1 | -
2-dehydro-3-deoxy-phosphogluconate aldolase | 4-hydroxy-2-oxoglutarate(2-) <-> glyoxylate + Pyruvate | cytosol | 4.1.2.14 | (EUIG_RS23175 and EUIG_RS23175) or EUIG_RS23175 | -
gamma-glutamyl-gamma aminobutyric acid dehydrogenase | gamma-glutamyl-gamma-butyraldehyde + Water + Nicotinamide adenine dinucleotide phosphate <-> gamma-glutamyl-gamma aminobutyric acid + 2 proton + Nicotinamide adenine dinucleotide phosphate - reduced | cytosol | 1.2.1.- | EUIG_RS01940 or (WP_000799956.1 or EUIG_RS14695 or WP_001289162.1) | -
Gamma-glutamyl-gamma aminobutyric acid dehydrogenase, NAD | gamma-glutamyl-gamma-butyraldehyde + Water + Nicotinamide adenine dinucleotide <-> gamma-glutamyl-gamma aminobutyric acid + 2 proton + Nicotinamide adenine dinucleotide - reduced | cytosol | 1.2.1.- | EUIG_RS01940 or (WP_001289162.1 or EUIG_RS14695 or WP_000799956.1) | -
methylthioadenosine nucleosidase | 5-Methylthioadenosine + Water -> 5-Methylthio-D-ribose + Adenine | cytosol | 3.2.2.16 | EUIG_RS08605 and EUIG_RS08605 | -
L-ProlineNADP+ 5-oxidoreductase | Nicotinamide adenine dinucleotide phosphate + L-proline <-> 1-Pyrroline-5-carboxylate + 2 proton + Nicotinamide adenine dinucleotide phosphate - reduced | cytosol | 1.5.1.2 | EUIG_RS07435 or WP_001295331.1 | -
L-ProlineNAD+ 5-Oxidoreductase | Nicotinamide adenine dinucleotide + L-proline -> 1-Pyrroline-5-carboxylate + 2 proton + Nicotinamide adenine dinucleotide - reduced | cytosol | 1.5.1.2, 1.5.99.8 | WP_001295331.1 or EUIG_RS07435 | -
Proline Dehydrogenase | Flavin adenine dinucleotide oxidized + L-proline -> 1-Pyrroline-5-carboxylate + Flavin adenine dinucleotide reduced + proton | cytosol | 1.5.-.-, 1.5.99.8 | EUIG_RS03850 | -
Proline dehydrogenase (trans-4-Hydroxy-L-proline) | trans-4-hydroxy-L-proline + Flavin adenine dinucleotide oxidized <-> L-1-Pyrroline-3-hydroxy-5-carboxylate + Flavin adenine dinucleotide reduced + proton | cytosol | 1.5.99.8 | EUIG_RS03850 | -
Glutathionylspermidine amidase | Glutathionylspermidine + Water -> Reduced glutathione + Spermidine | cytosol | 3.5.1.78 | EUIG_RS16775 | -
Glutathionylspermidine synthetase | ATP + Reduced glutathione + Spermidine -> ADP + Glutathionylspermidine + proton + hydrogenphosphate | cytosol | 6.3.1.8 | EUIG_RS16775 | -
Spermidine acetyltransferase | Acetyl-CoA + Spermidine -> N(1)-acetylspermidinium(2+) + Coenzyme A + proton | cytosol | 2.3.1.57 | EUIG_RS00850 or WP_001138584.1 | -
Spermidine acetyltransferase (N8) | Acetyl-CoA + Spermidine -> Coenzyme A + proton + N(8)-acetylspermidinium(2+) | cytosol | 2.3.1.57, 2.6.1.29 | WP_001138584.1 or EUIG_RS00850 | -

Genes: EUIG_RS07305, WP_001295686.1, EUIG_RS07640, WP_001295507.1, EUIG_RS11705, EUIG_RS17425, WP_000098614.1, EUIG_RS19715, WP_000087298.1, WP_001286556.1, EUIG_RS01035, 1068615.3.2801_7.peg, EUIG_RS08800, EUIG_RS17415, WP_000105559.1, EUIG_RS05975, EUIG_RS05970, EUIG_RS08190, WP_000130189.1, EUIG_RS09315, EUIG_RS05140, EUIG_RS11765, EUIG_RS19720, EUIG_RS10925, EUIG_RS17405, WP_000978647.1, WP_001295380.1, EUIG_RS12255, EUIG_RS20390, EUIG_RS23690, WP_000989416.1, EUIG_RS06770, WP_000855388.1, WP_000661649.1, EUIG_RS07725, EUIG_RS02060, WP_001176295.1, EUIG_RS23175, EUIG_RS04620, WP_000462687.1, 1068615.3.3583.peg, EUIG_RS01940, WP_000799956.1, EUIG_RS14695, WP_001289162.1, 1068615.3.3582.peg, EUIG_RS16775, WP_000096011.1, EUIG_RS08605, 1068615.3.2800.peg, EUIG_RS07435, WP_001295331.1, EUIG_RS03850, WP_001297633.1, EUIG_RS11800, EUIG_RS16390, WP_001297164.1, EUIG_RS23700, WP_000995007.1, WP_000368485.1, EUIG_RS23705, EUIG_RS23695, EUIG_RS23685, EUIG_RS00850, WP_001138584.1